KBase model GCF_000767055.1: Transport, Inner Membrane
Organism: Corynebacterium doosanense CAU 212 = DSM 45436
33 reactions and 25 genes.
The model file names no subsystems; reactions are grouped by the subsystem or pathway that their identifiers have in BiGG, VMH, KEGG or MetaCyc, so a group may be only a fragment of its pathway.

1. Urea transport via facilitate diffusion (rxn05667_c0)
   Urea [extracellular space] ⇌ Urea [cytosol]
   Genes: CDOO_RS11820

2. D-glucosamine transport via PEP:Pyr PTS (rxn05569_c0)
   Phosphoenolpyruvate [cytosol] + GLUM [extracellular space] ⇌ Pyruvate [cytosol] + D-Glucosamine phosphate [cytosol]
   Genes: CDOO_RS08285

3. D-fructose transport via PEP:Pyr PTS (rxn05560_c0)
   Phosphoenolpyruvate [cytosol] + D-Fructose [extracellular space] ⇌ Pyruvate [cytosol] + D-fructose-1-phosphate [cytosol]
   Genes: CDOO_RS08295 and CDOO_RS08285

4. mannitol transport via PEP:Pyr PTS (rxn05617_c0)
   Phosphoenolpyruvate [cytosol] + D-Mannitol [extracellular space] ⇌ Pyruvate [cytosol] + D-mannitol-1-phosphate [cytosol]
   Genes: CDOO_RS08285

5. maltose transport via PEP:Pyr PTS (rxn05607_c0)
   Phosphoenolpyruvate [cytosol] + Maltose [extracellular space] ⇌ Pyruvate [cytosol] + maltose-6-phosphate [cytosol]
   Genes: CDOO_RS08285

6. sucrose transport via PEP:Pyr PTS (rxn05655_c0)
   Phosphoenolpyruvate [cytosol] + Sucrose [extracellular space] ⇌ Pyruvate [cytosol] + 6-Phosphosucrose [cytosol]
   Genes: CDOO_RS08285

7. Galactitol transport via PEP:Pyr PTS (rxn05567_c0)
   Phosphoenolpyruvate [cytosol] + Dulcose [extracellular space] ⇌ Pyruvate [cytosol] + Galactitol 1-phosphate [cytosol]
   Genes: CDOO_RS08285

8. N-Acetyl-D-glucosamine transport via PEP:Pyr PTS (rxn05485_c0)
   Phosphoenolpyruvate [cytosol] + N-Acetyl-D-glucosamine [extracellular space] ⇌ Pyruvate [cytosol] + N-Acetyl-D-glucosamine 6-phosphate [cytosol]
   Genes: CDOO_RS08285

9. arbutin transport via PEP:Pyr PTS (rxn05501_c0)
   Phosphoenolpyruvate [cytosol] + Ursin [extracellular space] ⇌ Pyruvate [cytosol] + Arbutin-6P [cytosol]
   Genes: CDOO_RS06585 and CDOO_RS08285

10. D-sorbitol transport via PEP:Pyr PTS (rxn10184_c0)
   Phosphoenolpyruvate [cytosol] + Sorbitol [extracellular space] ⇌ Pyruvate [cytosol] + Sorbitol 6-phosphate [cytosol]
   Genes: CDOO_RS08285

11. D-mannose transport via PEP:Pyr PTS (rxn05610_c0)
   Phosphoenolpyruvate [cytosol] + D-Mannose [extracellular space] ⇌ Pyruvate [cytosol] + D-mannose-6-phosphate [cytosol]
   Genes: CDOO_RS08285

12. D-glucose transport via PEP:Pyr PTS (rxn05226_c0)
   D-Glucose [extracellular space] + Phosphoenolpyruvate [cytosol] ⇌ Pyruvate [cytosol] + D-glucose-6-phosphate [cytosol]
   Genes: CDOO_RS08285

13. trehalose transport via PEP:Pyr PTS (rxn02005_c0)
   Phosphoenolpyruvate [cytosol] + TRHL [extracellular space] ⇌ Pyruvate [cytosol] + Trehalose 6-phosphate [cytosol]
   Genes: CDOO_RS02525 and CDOO_RS08285

14. ATP phosphohydrolase (glycerol-3-phosphate-importing) (rxn05158_c0), EC 3.6.3.20, 7.6.2.j
   H2O [cytosol] + ATP [cytosol] + Glycerol-3-phosphate [extracellular space] → ADP [cytosol] + Phosphate [cytosol] + H+ [cytosol] + Glycerol-3-phosphate [cytosol]
   Genes: (CDOO_RS00780 and CDOO_RS12315) or CDOO_RS00900 or CDOO_RS00885

15. Na+/glutamate symport (rxn05298_c0)
   L-Glutamate [extracellular space] + Na+ [extracellular space] ⇌ L-Glutamate [cytosol] + Na+ [cytosol]
   Genes: CDOO_RS12835 and CDOO_RS05230

16. Succintate transport via proton symport (3 H) (rxn10157_c0)
   Succinate [extracellular space] + 3 H+ [extracellular space] ⇌ Succinate [cytosol] + 3 H+ [cytosol]
   Genes: CDOO_RS07165

17. nonpolar-amino-acid-transporting ATPase (rxn05219_c0), EC 3.6.3.22
   H2O [cytosol] + ATP [cytosol] + L-Methionine [extracellular space] → ADP [cytosol] + Phosphate [cytosol] + L-Methionine [cytosol] + H+ [cytosol]
   Genes: CDOO_RS09395 and CDOO_RS03165 and CDOO_RS03155

18. ethanesulfonate transport via ABC system (rxn05552_c0)
   H2O [cytosol] + ATP [cytosol] + ethanesulfonate [extracellular space] → ADP [cytosol] + Phosphate [cytosol] + H+ [cytosol] + ethanesulfonate [cytosol]
   Genes: CDOO_RS00860

19. ATP phosphohydrolase (taurine-importing) (rxn05172_c0), EC 3.6.3.36, 3.A.1.17.-
   H2O [cytosol] + ATP [cytosol] + Taurine [extracellular space] → ADP [cytosol] + Phosphate [cytosol] + H+ [cytosol] + Taurine [cytosol]
   Genes: CDOO_RS00860

20. D-methionine transport via ABC system (rxn05183_c0), EC 7.4.2.j
   H2O [cytosol] + ATP [cytosol] + D-Methionine [extracellular space] → ADP [cytosol] + Phosphate [cytosol] + H+ [cytosol] + D-Methionine [cytosol]
   Genes: CDOO_RS09395 and CDOO_RS03165 and CDOO_RS03155

21. L-asparate transport via proton symport (3 H) (rxn10155_c0)
   L-Aspartate [extracellular space] + 3 H+ [extracellular space] ⇌ L-Aspartate [cytosol] + 3 H+ [cytosol]
   Genes: CDOO_RS07165

22. ATP phosphohydrolase (disaccharide-importing) (rxn05608_c0), EC 3.6.3.18
   H2O [cytosol] + ATP [cytosol] + Amylotriose [extracellular space] → ADP [cytosol] + Phosphate [cytosol] + H+ [cytosol] + Amylotriose [cytosol]
   Genes: CDOO_RS12330 and CDOO_RS12325 and CDOO_RS12320

23. Maltose-ABC transport (rxn05170_c0), EC 3.6.3.18, 3.6.3.19, 3.A.1.1.-
   H2O [cytosol] + ATP [cytosol] + Maltose [extracellular space] → ADP [cytosol] + Phosphate [cytosol] + H+ [cytosol] + Maltose [cytosol]
   Genes: CDOO_RS12330 and CDOO_RS12325 and CDOO_RS12320

24. Isethionate transport via ABC system (rxn05594_c0)
   H2O [cytosol] + ATP [cytosol] + Isethionate [extracellular space] → ADP [cytosol] + Phosphate [cytosol] + H+ [cytosol] + Isethionate [cytosol]
   Genes: CDOO_RS00860

25. butanesulfonate transport via ABC system (rxn05512_c0)
   H2O [cytosol] + ATP [cytosol] + butanesulfonate [extracellular space] → ADP [cytosol] + Phosphate [cytosol] + H+ [cytosol] + butanesulfonate [cytosol]
   Genes: CDOO_RS00860

26. Glycine betaine transport via ABC system (rxn05181_c0), EC 3.A.1.12.-
   H2O [cytosol] + ATP [cytosol] + BET [extracellular space] → ADP [cytosol] + Phosphate [cytosol] + H+ [cytosol] + BET [cytosol]
   Genes: CDOO_RS04625 or CDOO_RS04620 or CDOO_RS04635

27. nonpolar-amino-acid-transporting ATPase (rxn05165_c0), EC 3.6.3.22
   H2O [cytosol] + ATP [cytosol] + L-Proline [extracellular space] → ADP [cytosol] + Phosphate [cytosol] + H+ [cytosol] + L-Proline [cytosol]
   Genes: CDOO_RS04625 or CDOO_RS04620

28. sulfoacetate transport via ABC system (rxn05656_c0)
   H2O [cytosol] + ATP [cytosol] + Sulfoacetate [extracellular space] → ADP [cytosol] + Phosphate [cytosol] + H+ [cytosol] + Sulfoacetate [cytosol]
   Genes: CDOO_RS00860

29. maltohexaose transport via ABC system (rxn10174_c0)
   H2O [cytosol] + ATP [cytosol] + Maltohexaose [extracellular space] → ADP [cytosol] + Phosphate [cytosol] + H+ [cytosol] + Maltohexaose [cytosol]
   Genes: CDOO_RS12325 or CDOO_RS12330 or CDOO_RS12320

30. methanesulfonate transport via ABC system (rxn05621_c0)
   H2O [cytosol] + ATP [cytosol] + methanesulfonate [extracellular space] → ADP [cytosol] + Phosphate [cytosol] + H+ [cytosol] + methanesulfonate [cytosol]
   Genes: CDOO_RS00860

31. ATP phosphohydrolase (polar-amino-acid-importing) (rxn05155_c0), EC 3.6.3.21, 7.4.2.1
   H2O [cytosol] + ATP [cytosol] + L-Glutamine [extracellular space] → ADP [cytosol] + Phosphate [cytosol] + L-Glutamine [cytosol] + H+ [cytosol]
   Genes: CDOO_RS11720

32. thiamine transport via ABC system (rxn05177_c0), EC 7.6.2.p
   H2O [cytosol] + ATP [cytosol] + Thiamin [extracellular space] → ADP [cytosol] + Phosphate [cytosol] + H+ [cytosol] + Thiamin [cytosol]
   Genes: CDOO_RS05305 and CDOO_RS05310

33. manganese transport in via proton symport (rxn05618_c0), EC 2.A.55.-.-
   Mn2+ [extracellular space] + H+ [extracellular space] → Mn2+ [cytosol] + H+ [cytosol]

Genes: CDOO_RS11820, CDOO_RS08285, CDOO_RS08295, CDOO_RS00780, CDOO_RS12315, CDOO_RS00900, CDOO_RS00885, CDOO_RS12835, CDOO_RS05230, CDOO_RS07165, CDOO_RS09395, CDOO_RS03165, CDOO_RS03155, CDOO_RS00860, CDOO_RS06585, CDOO_RS12330, CDOO_RS12325, CDOO_RS12320, CDOO_RS04625, CDOO_RS04620, CDOO_RS04635, CDOO_RS02525, CDOO_RS11720, CDOO_RS05305, CDOO_RS05310